# Cardiolipin Biosynthesis CL(16:0/22:5(7Z,10Z,13Z,16Z,19Z)/22:6(4Z,7Z,10Z,13Z,16Z,19Z)/16:0) (SMP0077645, PW078661)

Organism: Bos taurus
Category: Metabolic

## Description
Cardiolipin (CL) is an important component of the inner mitochondrial membrane where it constitutes about 20% of the total lipid composition. It is essential for the optimal function of numerous enzymes that are involved in mitochondrial energy metabolism. (Wikipedia) Cardiolipin biosynthesis occurs mainly in the mitochondria, but there also exists an alternative synthesis route for CDP-diacylglycerol that takes place in the endoplasmic reticulum. This second route may supplement this pathway. All membrane-localized enzymes are coloured dark green in the image. First, dihydroxyacetone phosphate (or glycerone phosphate) from glycolysis is used by the cytosolic enzyme glycerol-3-phosphate dehydrogenase [NAD(+)] to synthesize sn-glycerol 3-phosphate. Second, the mitochondrial outer membrane enzyme glycerol-3-phosphate acyltransferase esterifies an acyl-group to the sn-1 position of sn-glycerol 3-phosphate to form 1-acyl-sn-glycerol 3-phosphate (lysophosphatidic acid or LPA). Third, the enzyme 1-acyl-sn-glycerol-3-phosphate acyltransferase converts LPA into phosphatidic acid (PA or 1,2-diacyl-sn-glycerol 3-phosphate) by esterifying an acyl-group to the sn-2 position of the glycerol backbone. PA is then transferred to the inner mitochondrial membrane to continue cardiolipin synthesis. Fourth, magnesium-dependent phosphatidate cytidylyltransferase catalyzes the conversion of PA into CDP-diacylglycerol. Fifth, CDP-diacylglycerol--glycerol-3-phosphate 3-phosphatidyltransferase synthesizes phosphatidylglycerophosphate (PGP). Sixth, phosphatidylglycerophosphatase and protein-tyrosine phosphatase dephosphorylates PGP to form phosphatidylglycerol (PG). Last, cardiolipin synthase catalyzes the synthesis of cardiolipin by transferring a phosphatidyl group from a second CDP-diacylglycerol to PG. It requires a divalent metal cation cofactor.

## Reactions and transport
1. NADH + Dihydroxyacetone phosphate + Hydrogen Ion => NAD + Glycerol 3-phosphate; catalysed by Glycerol-3-phosphate dehydrogenase [NAD(+)], cytoplasmic (GPD1)
2. Palmityl-CoA + Glycerol 3-phosphate => Coenzyme A + LPA(16:0/0:0); catalysed by Dihydroxyacetone phosphate acyltransferase (GNPAT)
3. Clupanodonoyl-CoA + LPA(16:0/0:0) => Coenzyme A + PA(16:0/22:5(7Z,10Z,13Z,16Z,19Z)); catalysed by 1-acyl-sn-glycerol-3-phosphate acyltransferase delta (AGPAT4)
4. Transport: PA(16:0/22:5(7Z,10Z,13Z,16Z,19Z)) [Mitochondrial Outer Membrane] => PA(16:0/22:5(7Z,10Z,13Z,16Z,19Z)) [Mitochondrial Inner Membrane]
5. PA(16:0/22:5(7Z,10Z,13Z,16Z,19Z)) + Cytidine triphosphate => CDP-DG(16:0/22:5(7Z,10Z,13Z,16Z,19Z)) + Pyrophosphate; catalysed by Phosphatidate cytidylyltransferase 2 (CDS2); EC 2.7.7.41
6. CDP-DG(16:0/22:5(7Z,10Z,13Z,16Z,19Z)) + Glycerol 3-phosphate => Cytidine monophosphate + PGP(16:0/22:5(7Z,10Z,13Z,16Z,19Z)); catalysed by CDP-diacylglycerol--glycerol-3-phosphate 3-phosphatidyltransferase, mitochondrial (PGS1); EC 2.7.8.5
7. Water + PGP(16:0/22:5(7Z,10Z,13Z,16Z,19Z)) => PG(16:0/22:5(7Z,10Z,13Z,16Z,19Z)) + Phosphate; catalysed by Protein tyrosine phosphatase, mitochondrial 1 (PTPMT1)
8. PG(16:0/22:5(7Z,10Z,13Z,16Z,19Z)) + CDP-DG(22:6(4Z,7Z,10Z,13Z,16Z,19Z)/16:0) => Cytidine monophosphate + CL(16:0/22:5(7Z,10Z,13Z,16Z,19Z)/22:6(4Z,7Z,10Z,13Z,16Z,19Z)/16:0); catalysed by CRLS1 protein (CRLS1)

## Linked pathways
Glycolysis via Dihydroxyacetone phosphate

## Proteins
Glycerol-3-phosphate dehydrogenase [NAD(+)], cytoplasmic (GPD1, Q5EA88); Phosphatidate cytidylyltransferase 2 (CDS2, A0JNC1); Dihydroxyacetone phosphate acyltransferase (GNPAT, A4IF87); CDP-diacylglycerol--glycerol-3-phosphate 3-phosphatidyltransferase, mitochondrial (PGS1, Q2KJ28); CRLS1 protein (CRLS1, A5PJS7); Protein tyrosine phosphatase, mitochondrial 1 (PTPMT1, Q2NKZ7); 1-acyl-sn-glycerol-3-phosphate acyltransferase delta (AGPAT4, Q5E9R2)

## Metabolites
CDP-DG(16:0/22:5(7Z,10Z,13Z,16Z,19Z)); CDP-DG(22:6(4Z,7Z,10Z,13Z,16Z,19Z)/16:0); CL(16:0/22:5(7Z,10Z,13Z,16Z,19Z)/22:6(4Z,7Z,10Z,13Z,16Z,19Z)/16:0); Clupanodonoyl-CoA; Coenzyme A; Cytidine monophosphate; Cytidine triphosphate; Dihydroxyacetone phosphate; Glycerol 3-phosphate; Hydrogen Ion; LPA(16:0/0:0); NAD; NADH; PA(16:0/22:5(7Z,10Z,13Z,16Z,19Z)); PG(16:0/22:5(7Z,10Z,13Z,16Z,19Z)); PGP(16:0/22:5(7Z,10Z,13Z,16Z,19Z)); Palmityl-CoA; Phosphate; Pyrophosphate; Water